SRR9206270.asm1 (Gibbons-Lab/2021_microbiome_course_data): Stickland Reaction
Organism: an organism or community that the file does not name
3 reactions and 2 genes.
The model file names no subsystems; reactions are grouped by the subsystem or pathway that their identifiers have in BiGG, VMH, KEGG or MetaCyc, so a group may be only a fragment of its pathway.

- (S)-3-Methyl-2-oxopentanoate + L-Glutamate ⇌ 2-Oxoglutarate + L-Isoleucine in the cytosol. Branched-chain-amino-acid transaminase, encoded by k141_50_63.
- (S)-3-Methyl-2-oxopentanoate + CoA + 4 H+ + NAD+ → CO2 + 2-methylbutanoyl-CoA + NADH in the cytosol. OIVD2E, no gene assigned.
- 3-Methyl-2-oxobutanoate + CoA + Oxidized ferredoxin → CO2 + Reduced ferredoxin + H+ + Isobutyryl-CoA in the cytosol. VOR2bE, encoded by k141_37_49.